One subsystem of 1531429.0 (lanl/friendlyNets), a genome-scale metabolic model of Berryella intestinalis: 11 reactions and 4 genes.
The model file names no subsystems; reactions are grouped by the subsystem or pathway that their identifiers have in BiGG, VMH, KEGG or MetaCyc, so a group may be only a fragment of its pathway.

reaction | equation | compartment | EC | gene rule | PMID
L-Tyrosine:2-oxoglutarate aminotransferase | 2-Oxoglutarate + L-Tyrosine <-> L-Glutamate + p-hydroxyphenylpyruvate | cytosol | 2.6.1.1, 2.6.1.5, 2.6.1.57 | AJC12421.1 or AJC12390.1 or AJC12421.1 or AJC11571.1 or AJC12421.1 | -
chorismate pyruvate-lyase (4-hydroxybenzoate-forming) | Chorismate -> 4-Hydroxybenzoate + Pyruvate | cytosol | 4.1.3.40 | - | -
all-trans-octaprenyl-diphosphate:4-hydroxybenzoate 3-octaprenyltransferase | 4-Hydroxybenzoate + Farnesylfarnesylgeraniol -> 3-Octaprenyl-4-hydroxybenzoate + PPi + H+ | cytosol | 2.5.1.-, 2.5.1.39 | - | -
Chorismate hydroxymutase | Chorismate -> Isochorismate | cytosol | 5.4.4.2, 5.4.99.6 | - | -
2-succinyl-5-enolpyruvyl-6-hydroxy-3-cyclohexene-1-carboxylate synthase | Isochorismate + 2-Oxoglutarate + H+ -> CO2 + 2-Succinyl-5-enolpyruvyl-6-hydroxy-3-cyclohexene-1-carboxylate | cytosol | 2.2.1.9 | - | -
2-succinyl-6-hydroxy-2,4-cyclohexadiene-1-carboxylate synthase | 2-Succinyl-5-enolpyruvyl-6-hydroxy-3-cyclohexene-1-carboxylate -> SHCHC + Pyruvate | cytosol | 4.2.99.20 | - | -
(1R,6R)-6-hydroxy-2-succinylcyclohexa-2,4-diene-1-carboxylate hydrolyase (2-succinylbenzoate-forming) | SHCHC -> H2O + Succinylbenzoate | cytosol | 4.2.1.113 | - | -
O-Succinylbenzoate:CoA ligase (AMP-forming) | Succinylbenzoate + ATP + CoA -> PPi + AMP + H+ + Succinylbenzoyl-CoA | cytosol | 6.2.1.26 | - | -
rxn03396 | 2-Octaprenyl-6-methoxyphenol + NADPH + O2 -> H2O + NADP + H+ + 2-Octaprenyl-6-methoxy-1,4-benzoquinone | cytosol | 1.14.13.- | - | -
rxn03397_c0 | 2-Octaprenyl-6-methoxy-1,4-benzoquinone + S-Adenosyl-L-methionine -> 2-Octaprenyl-3-methyl-6-methoxy-1,4-benzoquinone + S-Adenosyl-homocysteine + H+ | cytosol | 2.1.1.201 | AJC11661.1 | -
2-Octaprenyl-3-methyl-6-methoxy-1,4-benzoquinone ,NADPH2:oxygen oxidoreductase | NADPH + O2 + H+ + 2-Octaprenyl-3-methyl-6-methoxy-1,4-benzoquinone -> 2-Octaprenyl-3-methyl-5-hydroxy-6-methoxy-1,4-benzoquinone + H2O + NADP | cytosol | 1.14.13.- | - | -

Genes: AJC11661.1, AJC12421.1, AJC12390.1, AJC11571.1

Subsystem: Ubiquinone and other terpenoid-quinone biosynthesis